Glycolysis / Gluconeogenesis in Pantoea agglomerans
Subsystem of KBase model GCF_001709315.1, a genome-scale metabolic model of Pantoea agglomerans. It holds 23 reactions and 37 genes.
The model file names no subsystems; reactions are grouped by the subsystem or pathway that their identifiers have in BiGG, VMH, KEGG or MetaCyc, so a group may be only a fragment of its pathway.

- ATP + Oxaloacetate → ADP + CO2 + Phosphoenolpyruvate in the cytosol. ATP:oxaloacetate carboxy-lyase (transphosphorylating;phosphoenolpyruvate-forming) (EC 4.1.1.49), encoded by BEE12_RS05225. KEGG R00341.
- ATP + Pyruvate ⇌ ADP + Phosphoenolpyruvate + H+ in the cytosol. ATP:pyruvate 2-O-phosphotransferase (EC 2.7.1.40), encoded by BEE12_RS18350 and BEE12_RS15480. KEGG R00200.
- 2-Phospho-D-glycerate ⇌ H2O + Phosphoenolpyruvate in the cytosol. 2-phospho-D-glycerate hydro-lyase (phosphoenolpyruvate-forming) (EC 4.2.1.11), encoded by BEE12_RS02855. KEGG R00658.
- H2O + Salicin-6P → beta-D-Glucose 6-phosphate + Saligenin in the cytosol. Salicin 6-phosphate glucohydrolase (EC 3.2.1.86), encoded by BEE12_RS21015 or (BEE12_RS20445 and BEE12_RS03205). KEGG R05134.
- beta-D-Glucose 6-phosphate ⇌ D-fructose-6-phosphate in the cytosol. beta-D-Glucose 6-phosphate ketol-isomerase (EC 5.3.1.9), encoded by BEE12_RS08000. KEGG R03321.
- ATP + beta-D-Glucose ⇌ ADP + H+ + beta-D-Glucose 6-phosphate in the cytosol. ATP:beta-D-glucose 6-phosphotransferase (EC 2.7.1.1, 2.7.1.2), encoded by BEE12_RS01530. KEGG R01600.
- D-glucose-6-phosphate ⇌ beta-D-Glucose 6-phosphate in the cytosol. alpha-D-Glucose 6-phosphate ketol-isomerase (EC 5.1.3.15, 5.3.1.9), encoded by BEE12_RS08000. KEGG R02739.
- NAD + Phosphate + Glyceraldehyde3-phosphate ⇌ NADH + H+ + 1,3-Bisphospho-D-glycerate in the cytosol. D-Glyceraldehyde-3-phosphate:NAD+ oxidoreductase(phosphorylating) (EC 1.2.1.12, 1.2.1.59), encoded by BEE12_RS17700. KEGG R01061.
- ATP + 3-Phosphoglycerate ⇌ ADP + 1,3-Bisphospho-D-glycerate in the cytosol. ATP:3-phospho-D-glycerate 1-phosphotransferase (EC 2.7.2.3), encoded by BEE12_RS03300. KEGG R01512.
- H2O + 1,3-Bisphospho-D-glycerate → Phosphate + H+ + 3-Phosphoglycerate in the cytosol. 3-Phospho-D-glyceroyl phosphate phosphohydrolase (EC 3.6.1.7), encoded by BEE12_RS13715. KEGG R01515.
- 2-Phospho-D-glycerate ⇌ 3-Phosphoglycerate in the cytosol. 2-Phospho-D-glycerate 2,3-phosphomutase (EC 5.4.2.1, 5.4.2.11, 5.4.2.12), encoded by BEE12_RS10030 and BEE12_RS12665. KEGG R01518.
- NAD + L-Lactate ⇌ NADH + Pyruvate + H+ in the cytosol. (S)-Lactate:NAD+ oxidoreductase (EC 1.1.1.27), encoded by BEE12_RS11210. KEGG R00703.
- Pyruvate + TPP + H+ → CO2 + 2-Hydroxyethyl-ThPP in the cytosol. pyruvate:thiamin diphosphate acetaldehydetransferase (decarboxylating) (EC 1.2.4.1, 2.2.1.6, 4.1.1.1), encoded by BEE12_RS01535 or (BEE12_RS10280 and BEE12_RS06020 and BEE12_RS06015 and BEE12_RS10275) or BEE12_RS23385 or BEE12_RS10455. KEGG R00014.
- Lipoamide + 2-Hydroxyethyl-ThPP ⇌ TPP + S-Acetyldihydrolipoamide in the cytosol. 2-(alpha-Hydroxyethyl)thiamine diphosphate:lipoamide (EC 1.2.4.1), encoded by BEE12_RS10455. KEGG R03270.
- TPP + Acetaldehyde ⇌ 2-Hydroxyethyl-ThPP in the cytosol. rxn00544 (EC 4.1.1.1), encoded by BEE12_RS01535. KEGG R00755.
- Acetyl-CoA + Dihydrolipoamide ⇌ CoA + S-Acetyldihydrolipoamide in the cytosol. acetyl-CoA:enzyme N6-(dihydrolipoyl)lysine S-acetyltransferase (EC 2.3.1.12), encoded by BEE12_RS10460. KEGG R02569.
- Glyceraldehyde3-phosphate ⇌ Glycerone-phosphate in the cytosol. D-glyceraldehyde-3-phosphate aldose-ketose-isomerase (EC 5.3.1.1), encoded by BEE12_RS08500 or BEE12_RS06260. KEGG R01015.
- H2O + Arbutin-6P → Quinol + beta-D-Glucose 6-phosphate in the cytosol. Arbutin 6-phosphate glucohydrolase (EC 3.2.1.86), encoded by BEE12_RS21015 or (BEE12_RS20445 and BEE12_RS03205). KEGG R05133.
- NAD + Ethanol ⇌ NADH + H+ + Acetaldehyde in the cytosol. Ethanol:NAD+ oxidoreductase (EC 1.1.1.1, 1.1.1.71), encoded by BEE12_RS12155 and BEE12_RS20980 and BEE12_RS23075 and BEE12_RS05910 and BEE12_RS08155 and BEE12_RS17585 and BEE12_RS18030. KEGG R00754.
- H2O + NAD + Acetaldehyde → NADH + Acetate + 2 H+ in the cytosol. Acetaldehyde:NAD+ oxidoreductase (EC 1.2.1.3, 1.2.1.5), encoded by BEE12_RS14665 and BEE12_RS00085. KEGG R00710.
- ATP + CoA + Acetate ⇌ PPi + AMP + Acetyl-CoA + H+ in the cytosol. Acetate:CoA ligase (AMP-forming) (EC 6.2.1.1), encoded by BEE12_RS08260. KEGG R00235.
- Glucose-1-phosphate ⇌ D-glucose-6-phosphate in the cytosol. alpha-D-Glucose 1-phosphate 1,6-phosphomutase (EC 5.4.2.2, 5.4.2.5), encoded by BEE12_RS12440. KEGG R08639.
- D-Glucose ⇌ beta-D-Glucose in the cytosol. D-glucose 1-epimerase (EC 5.1.3.3), encoded by BEE12_RS12670. KEGG R01602.

Genes: BEE12_RS05225, BEE12_RS10455, BEE12_RS01535, BEE12_RS18350, BEE12_RS15480, BEE12_RS21015, BEE12_RS20445, BEE12_RS03205, BEE12_RS17700, BEE12_RS14665, BEE12_RS00085, BEE12_RS08000, BEE12_RS11210, BEE12_RS08500, BEE12_RS06260, BEE12_RS10460, BEE12_RS01530, BEE12_RS03300, BEE12_RS10030, BEE12_RS12665, BEE12_RS13715, BEE12_RS12155, BEE12_RS20980, BEE12_RS23075, BEE12_RS05910, BEE12_RS08155, BEE12_RS17585, BEE12_RS18030, BEE12_RS10280, BEE12_RS06020, BEE12_RS06015, BEE12_RS10275, BEE12_RS23385, BEE12_RS02855, BEE12_RS08260, BEE12_RS12440, BEE12_RS12670